Riboflavin metabolism in Lentilactobacillus parafarraginis F0439
Subsystem of Lactobacillus parafarraginis F0439 (Tjmoutinho/Lactobacillus), a genome-scale metabolic model of Lentilactobacillus parafarraginis F0439. It holds 8 reactions and 7 genes.
The model file names no subsystems; reactions are grouped by the subsystem or pathway that their identifiers have in BiGG, VMH, KEGG or MetaCyc, so a group may be only a fragment of its pathway.

1. D-ribulose 5-phosphate formate-lyase (L-3,4-dihydroxybutan-2-one 4-phosphate-forming) (rxn05040_c), EC 4.1.99.12
   D-Ribulose5-phosphate -> Formate + H+ + 3-4-dihydroxy-2-butanone4-phosphate  (cytosol)
   Genes: 797515_._3_._peg_._2013 and 797515_._3_._peg_._2013

2. 5-amino-6-(D-ribitylamino)uracil butanedionetransferase (rxn03080_c), EC 2.5.1.78
   4--1-D-Ribitylamino-5-aminouracil + 3-4-dihydroxy-2-butanone4-phosphate <-> 2 H2O + Phosphate + H+ + 6-7-Dimethyl-8--1-D-ribityllumazine  (cytosol)
   Genes: 797515_._3_._peg_._2012

3. 6,7-Dimethyl-8-(1-D-ribityl)lumazine:6,7-dimethyl-8-(1-D-ribityl)lumazine 2,3-butanediyltransferase (rxn00048_c), EC 2.5.1.9
   H+ + 2 6-7-Dimethyl-8--1-D-ribityllumazine -> Riboflavin + 4--1-D-Ribitylamino-5-aminouracil  (cytosol)
   Genes: 797515_._3_._peg_._2014

4. ATP:riboflavin 5'-phosphotransferase (rxn00392_c), EC 2.7.1.26
   ATP + Riboflavin <-> ADP + FMN + H+  (cytosol)
   Genes: (797515_._3_._peg_._2464 or 797515_._3_._peg_._442) and (797515_._3_._peg_._2464 or 797515_._3_._peg_._442)

5. ATP:FMN adenylyltransferase (rxn00122_c), EC 2.7.7.2
   ATP + FMN -> PPi + FAD  (cytosol)
   Genes: (797515_._3_._peg_._2464 or 797515_._3_._peg_._442) and (797515_._3_._peg_._2464 or 797515_._3_._peg_._442)

6. GTP 7,8-8,9-dihydrolase (diphosphate-forming) (rxn00300_c), EC 3.5.4.25
   3 H2O + GTP -> PPi + Formate + 3 H+ + 2,5-Diamino-6-(5'-phosphoribosylamino)-4-pyrimidineone  (cytosol)
   Genes: 797515_._3_._peg_._2013

7. 2,5-Diamino-6-hydroxy-4-(5-phosphoribosylamino)-pyrimidine 2-aminohydrolase (rxn02475_c), EC 3.5.4.26
   H2O + H+ + 2,5-Diamino-6-(5'-phosphoribosylamino)-4-pyrimidineone -> NH3 + 5-Amino-6--5-phosphoribosylaminouracil  (cytosol)
   Genes: (797515_._3_._peg_._2015 and 797515_._3_._peg_._2015) or 797515_._3_._peg_._627

8. 5-amino-6-(5-phosphoribitylamino)uracil:NADP+ 1'-oxidoreductase (rxn02474_c), EC 1.1.1.193
   NADP + 5-Amino-6--5-phosphoribitylaminouracil <-> NADPH + H+ + 5-Amino-6--5-phosphoribosylaminouracil  (cytosol)
   Genes: 797515_._3_._peg_._2015 or 797515_._3_._peg_._2015

Genes: 797515_._3_._peg_._2013, 797515_._3_._peg_._2464, 797515_._3_._peg_._442, 797515_._3_._peg_._2012, 797515_._3_._peg_._2014, 797515_._3_._peg_._2015, 797515_._3_._peg_._627